beta-Alanine metabolism in Geobacillus sp. (strain Y412MC52)
Subsystem of Path2Models BMID000000141119, a genome-scale metabolic model of Geobacillus sp. (strain Y412MC52). It holds 14 reactions and 24 genes.
The model assigns no subsystems; reactions are grouped by the KEGG pathway of their KEGG reaction, so a group may be only a fragment of its pathway. Arrows are two-way because the pipeline did not curate directions.

1. 4-aminobutanal:NAD+ 1-oxidoreductase (MNXR337_i), EC 1.2.1.-, 1.2.1.19, 1.2.1.3
   H2O + 4-ammoniobutanal + NAD(+) <-> 2 H(+) + NADH(2-) + 4-aminobutanoate  (intracellular)
   Genes: GYMC52_0375 or GYMC52_1435 or GYMC52_3326
   KEGG R02549

2. 3-Oxopropanoate:NAD+ oxidoreductase (decarboxylating, CoA-acetylating) (MNXR3607_i), EC 1.2.1.-, 1.2.1.18, 1.2.1.27
   CoA + 3-oxopropanoate + NAD(+) <-> NADH(2-) + CO(2) + acetyl-CoA(4-)  (intracellular)
   Genes: GYMC52_1345 or GYMC52_1931 or MetaCyc_GH52_1421_MONOMER or MetaCyc_GH52_2020_MONOMER
   KEGG R00705

3. 3-Oxopropanoate:NADP+ oxidoreductase (decarboxylating, CoA-acetylating) (MNXR5704_i), EC 1.2.1.-, 1.2.1.18
   CO(2) + acetyl-CoA(4-) + NADPH <-> CoA + 3-oxopropanoate + NADP(+)  (intracellular)
   Genes: GYMC52_1345 or GYMC52_1931
   KEGG R00706

4. beta-alanine:2-oxoglutarate aminotransferase (MNXR32735_i), EC 2.6.1.19, 2.6.1.55
   3-oxopropanoate + L-glutamate <-> beta-alanine zwitterion + 2-oxoglutarate  (intracellular)
   Genes: GYMC52_1884 or GYMC52_1885
   KEGG R00908

5. (R)-Pantoate:beta-alanine ligase (AMP-forming) (MNXR4088_i), EC 6.3.2.1
   H(+) + diphosphate(3-) + AMP + (R)-pantothenate <-> beta-alanine zwitterion + ATP + (R)-pantoate  (intracellular)
   Genes: GYMC52_2159 or MetaCyc_GH52_2254_MONOMER
   KEGG R02473

6. L-aspartate 1-carboxy-lyase (beta-alanine-forming) (MNXR855_i), EC 4.1.1.11, 4.1.1.15
   H(+) + L-aspartate(1-) <-> CO(2) + beta-alanine zwitterion  (intracellular)
   Genes: GYMC52_2158 or MetaCyc_GH52_2253_MONOMER
   KEGG R00489

7. 3-aminopropanal:NAD+ oxidoreductase (MNXR938_i), EC 1.2.1.-, 1.2.1.19, 1.2.1.3, 1.2.1.5, 1.2.1.8
   H2O + 3-ammoniopropanal + NAD(+) <-> 2 H(+) + NADH(2-) + beta-alanine zwitterion  (intracellular)
   Genes: GYMC52_0375 or GYMC52_1435 or GYMC52_3326
   KEGG R00904

8. L-Alanine:3-oxopropanoate aminotransferase (MNXR738_i), EC 2.6.1.18
   3-oxopropanoate + L-alanine zwitterion <-> beta-alanine zwitterion + pyruvate  (intracellular)
   Genes: GYMC52_1884 or GYMC52_1885
   KEGG R00907

9. N-Carbamoyl-beta-alanine amidohydrolase (MNXR5290_i), EC 3.5.1.6
   2 H(+) + H2O + N-carbamoyl-beta-alaninate <-> CO(2) + beta-alanine zwitterion + NH4(+)  (intracellular)
   Genes: MetaCyc_GH52_1415_MONOMER
   KEGG R00905

10. 5,6-Dihydrouracil:NADP+ oxidoreductase (MNXR1810_i), EC 1.3.1.1, 1.3.1.2
   H(+) + uracil + NADPH <-> NADP(+) + 5,6-dihydrouracil  (intracellular)
   Genes: MetaCyc_GH52_1417_MONOMER
   KEGG R00978

11. 5,6-Dihydrouracil amidohydrolase (MNXR1580_i), EC 3.5.2.2
   H2O + 5,6-dihydrouracil <-> H(+) + N-carbamoyl-beta-alaninate  (intracellular)
   Genes: GYMC52_1342 or MetaCyc_GH52_3713_MONOMER or MetaCyc_GH52_3716_MONOMER or MetaCyc_GH52_1418_MONOMER
   KEGG R02269

12. S-adenosylmethioninamine:spermidine 3-aminopropyltransferase (MNXR4895_i), EC 2.5.1.16, 2.5.1.22
   H(+) + 5'-S-methyl-5'-thioadenosine + spermine(4+) <-> spermidine(3+) + S-adenosylmethioninaminium  (intracellular)
   Genes: GYMC52_1676 or GYMC52_3493
   KEGG R02869

13. Propanoyl-CoA:(acceptor) 2,3-oxidoreductase (MNXR55842_i), EC 1.3.8.7, 1.3.99.3
   H(+) + propionyl-CoA(4-) + FAD <-> H(+) + FADH2 + acryloyl-CoA(4-)  (intracellular)
   Genes: GYMC52_0928 or GYMC52_2816
   KEGG R00924

14. 3-Hydroxypropionyl-CoA hydro-lyase (MNXR4458_i), EC 4.2.1.116, 4.2.1.17
   H2O + acryloyl-CoA(4-) <-> 3-hydroxypropanoyl-CoA(4-)  (intracellular)
   Genes: GYMC52_1994
   KEGG R03045

Genes: GYMC52_1342, MetaCyc_GH52_3713_MONOMER, MetaCyc_GH52_3716_MONOMER, MetaCyc_GH52_1418_MONOMER, GYMC52_0375, GYMC52_1435, GYMC52_3326, GYMC52_1676, GYMC52_3493, GYMC52_0928, GYMC52_2816, GYMC52_1994, GYMC52_1345, GYMC52_1931, MetaCyc_GH52_1421_MONOMER, MetaCyc_GH52_2020_MONOMER, GYMC52_1884, GYMC52_1885, GYMC52_2159, MetaCyc_GH52_2254_MONOMER, GYMC52_2158, MetaCyc_GH52_2253_MONOMER, MetaCyc_GH52_1417_MONOMER, MetaCyc_GH52_1415_MONOMER